Peptidoglycan biosynthesis in Gardnerella vaginalis
Subsystem of 2702.523 (emmamglass/bacterialvaginosis_interactions), a genome-scale metabolic model of Gardnerella vaginalis. It holds 8 reactions and 6 genes.
The model file names no subsystems; reactions are grouped by the subsystem or pathway that their identifiers have in BiGG, VMH, KEGG or MetaCyc, so a group may be only a fragment of its pathway.
Gene identifiers with a prefix, such as gvh:HMPREF9231_1087, appear to be sequence matches in KEGG and can belong to other species.

1. Udp-N-Acetylmuramoyl-L-Alanyl-D-Glutamyl-L-Lysine:Alanyl-D-Alanine Ligase (Adp-Forming) (rxn03140_c), EC 6.3.2.10
   UDP-N-acetylmuramoyl-L-alanyl-D-glutamyl-L-lysine + ATP + Ala-Ala ⇌ UDP-N-acetylmuramoyl-L-alanyl-D-glutamyl-L-lysyl-D-alanyl-D-alanine + ADP + Phosphate + H+  (cytosol)
   Genes: gvh:HMPREF9231_1087 or slac:SKTS_14590

2. Undecaprenyl-diphosphate phosphohydrolase (rxn03901_c), EC 3.6.1.27
   Bactoprenyl diphosphate + H2O → Phosphate + 2 H+ + Undecaprenylphosphate  (cytosol)
   Genes: lje:BUE77_02575

3. Udpmurac(Oyl-L-Ala-D-Gamma-Glu-L-Lys-D-Ala-D-Ala):Undecaprenyl-Phosphate Phospho-N-Acetylmuramoyl-Pentapeptide-Transferase (rxn03903_c), EC 2.7.8.13
   UDPMurAc(oyl-L-Ala-D-gamma-Glu-L-Lys-D-Ala-D-Ala) + Undecaprenylphosphate ⇌ MurAc(oyl-L-Ala-D-gamma-Glu-L-Lys-D-Ala-D-Ala)-diphospho- undecaprenol + UMP  (cytosol)
   Genes: gvh:HMPREF9231_1086

4. Udp-N-Acetylmuramoyl-L-Alanyl-Gamma-D-Glutamyl-Meso-2,6-Diaminopimeloyl-D-Alanyl-D-Alanine:Undecaprenyl-Phosphate Phospho-N-Acetylmuramoyl-Pentapeptide-Transferase (rxn03904_c), EC 2.7.8.13
   Undecaprenylphosphate + UDP-N-acetylmuramoyl-L-alanyl-D-glutamyl-6-carboxy-L-lysyl-D-alanyl- D-alanine ⇌ UMP + Undecaprenyl-diphospho-N-acetylmuramoyl-L-alanyl-D-glutamyl-meso-2-6-diaminopimeloyl-D-alanyl-D-alanine  (cytosol)
   Genes: gvh:HMPREF9231_1086

5. Udp-N-Acetyl-D-Glucosamine:Undecaprenyl-Diphospho-N-Acetylmuramoyl-L-Alanyl-Gamma-D-Glutamyl-Meso-2,6-Diaminopimeloyl-D-Alanyl-D-Alanine 4-Beta-N-Acetylglucosaminlytransferase (rxn03408_c), EC 2.4.1.227
   Undecaprenyl-diphospho-N-acetylmuramoyl-L-alanyl-D-glutamyl-meso-2-6-diaminopimeloyl-D-alanyl-D-alanine + UDP-N-acetylglucosamine ⇌ Undecaprenyl-diphospho-N-acetylmuramoyl--N-acetylglucosamine-L-ala-D-glu-meso-2-6-diaminopimeloyl-D-ala-D-ala + UDP  (cytosol)
   Genes: gvh:HMPREF9231_1083 or lxy:O159_16300

6. Udp-N-Acetyl-D-Glucosamine:N-Acetyl-Alpha-D-Muramyl(Oyl-L-Ala-Gamma-D-Glu-L-Lys-D-Ala-D-Ala)-Diphosphoundecaprenol 4-Beta-N-Acetylglucosaminlytransferase (rxn03933_c), EC 2.4.1.227
   MurAc(oyl-L-Ala-D-gamma-Glu-L-Lys-D-Ala-D-Ala)-diphospho- undecaprenol + UDP-N-acetylglucosamine ⇌ Undecaprenyl-diphospho-N-acetylmuramoyl-(N-acetylglucosamine)-L-alanyl-gamma-D-glutamyl-L-lysyl-D-alanyl-D-alanine + UDP  (cytosol)
   Genes: gvh:HMPREF9231_1083 or lxy:O159_16300

7. UDP-N-acetylmuramoyl-L-alanyl-D-glutamate:L-lysine ligase (rxn02010_c), EC 6.3.2.7
   ATP + L-Lysine + UDP-N-acetylmuramoyl-L-alanyl-D-glutamate → UDP-N-acetylmuramoyl-L-alanyl-gamma-D-glutamyl-L-lysine + ADP + Phosphate + H+  (cytosol)

8. UDP-N-acetylmuramoyl-L-alanyl-D-glutamyl-L-lysine:alanyl-D-alanine (rxn03141_c), EC 6.3.2.10
   ATP + Ala-Ala + UDP-N-acetylmuramoyl-L-alanyl-gamma-D-glutamyl-L-lysine → UDPMurAc(oyl-L-Ala-D-gamma-Glu-L-Lys-D-Ala-D-Ala) + ADP + Phosphate + H+  (cytosol)